HMR2 (ImNotaGit/MTA): Vitamin B12 metabolism
Organism: Homo sapiens
3 reactions and 2 genes.

- 2 aquacob(III)alamin + H+ + NADH -> 2 cob(II)alamin + 2 H2O + NAD+ in the cytosol. HMR_8613, no gene assigned.
- ATP + cob(II)alamin + H+ <-> cob(I)alamin + triphosphate in the mitochondria. HMR_8615 (EC 2.5.1.17), encoded by MMAB or ENSG00000151611.
- ATP [mitochondria] + cob(I)alamin [mitochondria] + H+ [cytosol] <-> cobamide-coenzyme [mitochondria] + triphosphate [mitochondria]. HMR_8616 (EC 2.5.1.17), encoded by MMAB or ENSG00000151611.

Genes: MMAB, ENSG00000151611